2702.166 (emmamglass/bacterialvaginosis_interactions): Cysteine and methionine metabolism
Organism: Gardnerella vaginalis
15 reactions and 18 genes.
The model file names no subsystems; reactions are grouped by the subsystem or pathway that their identifiers have in BiGG, VMH, KEGG or MetaCyc, so a group may be only a fragment of its pathway.
The model names genes by KEGG entries, such as gvh:HMPREF9231_1204. These are probably homologs, not this organism's own genes.

1. 5'-methylthioadenosine nucleosidase (rxn30734_c), EC 3.2.2.16, 3.2.2.9
   5-Methylthioadenosine + H2O ⇌ 5-Methylthio-D-ribose + Adenine  (cytosol)
   Genes: gvh:HMPREF9231_1204 or gvg:HMPREF0421_20379

2. S-Adenosyl-L-homocysteine homocysteinylribohydrolase (rxn00143_c), EC 3.2.2.9
   H2O + S-Adenosyl-homocysteine ⇌ S-Ribosylhomocysteine + Adenine  (cytosol)
   Genes: gvh:HMPREF9231_1204 or gvg:HMPREF0421_20379

3. S-(5-deoxy-D-ribos-5-yl)-L-homocysteine homocysteine-lyase[(4S)-4,5-dihydroxypentan-2,3-dione-forming] (rxn14169_c), EC 4.4.1.21
   S-Ribosylhomocysteine → N-(3-Oxododecanoyl)homoserine lactone + Homocysteine  (cytosol)
   Genes: gvg:HMPREF0421_20913

4. 5-Methyltetrahydrofolate:L-homocysteine S-methyltransferase (rxn35345_c), EC 2.1.1.13
   Homocysteine + 5-Methyltetrahydrofolate ⇌ L-Methionine + Tetrahydrofolate  (cytosol)
   Genes: daa:AKL17_2636

5. Methionine Adenosyltransferase (rxn28979_c), EC 2.5.1.6
   H2O + ATP + L-Methionine → Phosphate + PPi + S-Adenosyl-L-methionine + H+  (cytosol)
   Genes: gvh:HMPREF9231_0802

6. DNA (cytosine-5-)-methyltransferase (rxn35283_c), EC 2.1.1.37
   S-Adenosyl-L-methionine + DNA cytosine ⇌ S-Adenosyl-homocysteine + DNA 5-methylcytosine + H+  (cytosol)
   Genes: gvh:HMPREF9231_1365 or plh:VT85_23895 or gva:HMPREF0424_0082

7. ADENOSYLHOMOCYSTEINASE-RXN (rxn33400_c), EC 3.3.1.1
   H2O + S-Adenosyl-homocysteine ⇌ Homocysteine + Adenosine  (cytosol)
   Genes: gvh:HMPREF9231_1173

8. 5-Methyltetrahydropteroyltriglutamate---Homocysteine S-Methyltransferase (rxn35284_c), EC 2.1.1.14
   Homocysteine + 5-Methyltetrahydropteroyltri-L-glutamate → L-Methionine + Tetrahydropteroyltri-L-glutamate  (cytosol)
   Genes: gvh:HMPREF9231_0819

9. 3-Mercaptolactate:NAD+ oxidoreductase (rxn02228_c), EC 1.1.1.27
   3-Mercaptolactate + NAD ⇌ Mercaptopyruvate + NADH + H+  (cytosol)
   Genes: gva:HMPREF0424_0663 or gvg:HMPREF0421_20527

10. CGT (rxn34671_c), EC 2.6.1.1, 2.6.1.3
   L-Glutamate + Mercaptopyruvate ⇌ 2-Oxoglutarate + L-Cysteine  (cytosol)
   Genes: gvg:HMPREF0421_20325

11. L-Cysteate:2-oxoglutarate aminotransferase (rxn33740_c), EC 2.6.1.1
   L-Cysteate + 2-Oxoglutarate ⇌ 3-Sulfopyruvate + L-Glutamate  (cytosol)
   Genes: gvg:HMPREF0421_20325

12. 3-Sulfino-L-Alanine:2-Oxoglutarate Aminotransferase (rxn33295_c), EC 2.6.1.1
   3-Sulfinoalanine + 2-Oxoglutarate ⇌ 3-Sulfinopyruvate + L-Glutamate  (cytosol)
   Genes: gvg:HMPREF0421_20325

13. Serine Acetyltransferase (rxn27109_c), EC 2.3.1.30
   Acetyl-CoA + L-Serine ⇌ CoA + O-Acetyl-L-serine  (cytosol)
   Genes: mpl:Mpal_1220 or gvg:HMPREF0421_21032

14. Cysteine Synthase (rxn32343_c), EC 2.5.1.47, 2.5.1.65
   H2S + O-Acetyl-L-serine → Acetate + L-Cysteine  (cytosol)
   Genes: pfla:Pflav_073950 or gvg:HMPREF0421_21031

15. L-Serine hydro-lyase (deaminating) (rxn00426_c), EC 4.3.1.17
   L-Serine ⇌ Dehydroalanine + H2O  (cytosol)
   Genes: gvg:HMPREF0421_20456

Genes: daa:AKL17_2636, gvh:HMPREF9231_0819, pfla:Pflav_073950, gvg:HMPREF0421_21031, gvh:HMPREF9231_1365, plh:VT85_23895, gva:HMPREF0424_0082, gvh:HMPREF9231_1204, gvg:HMPREF0421_20379, gva:HMPREF0424_0663, gvg:HMPREF0421_20527, mpl:Mpal_1220, gvg:HMPREF0421_21032, gvg:HMPREF0421_20456, gvh:HMPREF9231_1173, gvg:HMPREF0421_20913, gvg:HMPREF0421_20325, gvh:HMPREF9231_0802